Tyrosine metabolism in Oxalobacter formigenes OXCC13
Subsystem of AGORA 1.03 Oxalobacter formigenes OXCC13, a genome-scale metabolic model of Oxalobacter formigenes OXCC13. It holds 4 reactions and 3 genes.

- L-Arogenate + NAD+ <=> CO2 + NADH + L-tyrosine in the cytosol. Arogenate dehydrogenase (NAD+), encoded by 556269.4.peg.83.
- 2-Oxoglutarate + L-tyrosine <=> 3-(4-hydroxyphenyl)pyruvate + L-glutamate(1-) in the cytosol. Tyrosine Transaminase (EC 2.6.1.1, 2.6.1.5, 2.6.1.57), encoded by 556269.4.peg.82 or 556269.4.peg.1045.
- NAD+ + Prephenate => 3-(4-hydroxyphenyl)pyruvate + CO2 + NADH in the cytosol. prephenate dehydrogenase (EC 1.3.1.12), encoded by 556269.4.peg.83.
- NADP+ + Prephenate => 3-(4-hydroxyphenyl)pyruvate + CO2 + NADPH in the cytosol. PrephenateNADP+ oxidoreductase(decarboxylating) (EC 1.3.1.13), encoded by 556269.4.peg.83.